One subsystem of Path2Models BMID000000142689, a genome-scale metabolic model of Mycoplasma gallisepticum NC96_1596-4-2P: 2 reactions and 1 gene.
The model assigns no subsystems; reactions are grouped by the KEGG pathway of their KEGG reaction, so a group may be only a fragment of its pathway. Arrows are two-way because the pipeline did not curate directions.

reaction | equation | compartment | EC | gene rule | PMID
Reduced flavodoxin:dinitrogen oxidoreductase (ATP-hydrolysing) | H2O + ATP + 6 a reduced flavodoxin + dinitrogen <=> 2 NH4(+) + 6 an oxidized flavodoxin + ADP + phosphate | intracellular | 1.19.6.1 | HFMG96NCA_2425 | -
reduced ferredoxin:dinitrogen oxidoreductase (ATP-hydrolysing) | 8 H(+) + 8 reduced ferredoxin + 16 H2O + 16 ATP + dinitrogen <=> 2 NH4(+) + 8 oxidized ferredoxin + 16 ADP + 16 phosphate + H2 | intracellular | 1.18.6.1 | HFMG96NCA_2425 | -

Subsystem: Nitrogen metabolism